One subsystem of AGORA2 Acinetobacter baumannii ABNIH25, a genome-scale metabolic model of Acinetobacter baumannii ABNIH25, version 2.01: 3 reactions and 3 genes.

1. 6, 7-Dihydropteridine Reductase, EC 1.5.1.34
   6,7-dihydrobiopterin + proton + Nicotinamide adenine dinucleotide - reduced -> Nicotinamide adenine dinucleotide + 5,6,7,8-tetrahydrobiopterin  (cytosol)
   Genes: ABNIH25_RS22640 or ABNIH25_RS36110

2. GTP Cyclohydrolase I, EC 3.5.4.16
   GTP + Water -> 7,8-dihydroneopterin 3-triphosphate(4-) + Formate + proton  (cytosol)
   Genes: 1224165.3.3609_1.peg

3. NADPH:6, 7-Dihydropteridine Oxidoreductase Ec:1.5.1.34
   6,7-dihydrobiopterin + proton + Nicotinamide adenine dinucleotide phosphate - reduced -> Nicotinamide adenine dinucleotide phosphate + 5,6,7,8-tetrahydrobiopterin  (cytosol)
   Genes: ABNIH25_RS22640 or ABNIH25_RS36110

Genes: ABNIH25_RS22640, ABNIH25_RS36110, 1224165.3.3609_1.peg

Subsystem: Tetrahydrobiopterin metabolism